One subsystem of Homo sapiens (SystemsBioinformatics/ecmtool), a genome-scale metabolic model of Homo sapiens: 7 reactions and 3 genes.

reaction | equation | compartment | EC | gene rule | PMID
UDP-glucuronate glucuronohydrolase | H2O + UDP-D-glucuronate -> D-Glucuronate + H+ + UDP C9H11N2O12P2 | cytosol | 2.4.1.17, 3.2.1.- | - | -
Gulonate dehydrogenase | D-Glucuronate + H+ + Nicotinamide adenine dinucleotide phosphate - reduced <-> L-gulonate + Nicotinamide adenine dinucleotide phosphate | cytosol | 1.1.1.19, 1.1.1.2 | - | -
L-gulonate 3-dehydrogenase | L-gulonate + Nicotinamide adenine dinucleotide <-> 3-Dehydro-L-gulonate + H+ + Nicotinamide adenine dinucleotide - reduced | cytosol | 1.1.1.45 | CRYL1 | -
Dehydro-L-gulonate decarboxylase | 3-Dehydro-L-gulonate + H+ <-> CO2 + L-Xylulose | cytosol | 4.1.1.34 | - | -
Xylulose reductase | H+ + Nicotinamide adenine dinucleotide phosphate - reduced + L-Xylulose <-> Nicotinamide adenine dinucleotide phosphate + Xylitol C5H12O5 | cytosol | 1.1.1.10 | DCXR [Dcxr_AT1] | -
Xylitol dehydrogenase  D xyulose forming | Nicotinamide adenine dinucleotide + Xylitol C5H12O5 <-> H+ + Nicotinamide adenine dinucleotide - reduced + D-Xylulose | cytosol | 1.1.1.14, 1.1.1.15, 1.1.1.9 | - | -
Xylulokinase | ATP C10H12N5O13P3 + D-Xylulose -> ADP C10H12N5O10P2 + H+ + D-Xylulose 5-phosphate | cytosol | 2.7.1.17 | XYLB [Xylb_AT1] | -

Genes: CRYL1, XYLB, DCXR

Subsystem: Pentose and Glucuronate Interconversions